AGORA2 Bacillus cereus BAG1X1 2, a genome-scale metabolic model of Bacillus cereus BAG1X1 2: subsystems with one or two reactions

D-Arginine and D-ornithine metabolism
- 2-Oxocarboxylate + D-arginine ⇌ 5-Guanidino-2-oxopentanoate + D-Amino acid + H+ in the cytosol. D-Arginine:2-oxoglutarate aminotransferase, encoded by WP_000648384.1 or WP_000312915.1.
- 2-Oxocarboxylate + D-ornithinium(1+) ⇌ 5-amino-2-oxopentanoic acid + D-Amino acid + H+ in the cytosol. D-Ornithine:2-oxoglutarate aminotransferase, encoded by WP_000648384.1 or WP_000312915.1.

Toluene degradation
- (Hydroxymethylphenyl)succinyl-CoA + NAD+ ⇌ Benzoylsuccinyl-CoA + H+ + NADH in the cytosol. (3S)-3-Hydroxyacyl-CoA:NAD+ oxidoreductase, encoded by WP_000486358.1 or ICE_RS21080.
- 4-Methylmuconolactone ⇌ 3-Methylmuconolactone in the cytosol. 4-Carboxymethyl-4-methylbut-2-en-1,4-olide methylmutase, encoded by WP_000839370.1.

Carbon fixation pathways in prokaryotes
- 3-hydroxypropanoyl-CoA(4-) ⇌ H2O + acryloyl-CoA(4-) in the cytosol. 3-Hydroxypropionyl-CoA hydro-lyase, encoded by WP_000911289.1 or WP_000111564.1 or WP_000406892.1 or WP_000776354.1 or ICE_RS18595 or WP_000914180.1.
- 3-hydroxypropanoyl-CoA(4-) + ADP + phosphate ⇌ 3-hydroxypropionate + ATP + CoA in the cytosol. 3-Hydroxypropionyl-CoA Synthatase, encoded by WP_000139782.1 or ICE_RS07355.

Glycine, serine and threonine metabolism
- 2-Aminobut-2-enoate + H2O ⇌ 2-Oxobutanoate + Ammonium in the cytosol. 2-Aminobut-2-enoate aminohydrolase (spontaneous), encoded by WP_001046605.1.

Tropane, piperidine and pyridine alkaloid biosynthesis
- Acetyl-CoA + Pseudotropine ⇌ Acetylpseudotropine + CoA in the cytosol. acetyl-CoA:pseudotropine O-acetyltransferase, encoded by WP_000764675.1 or ICE_RS16880.
- Acyl coenzyme A + Pseudotropine ⇌ CoA + H+ + O-Acylpseudotropine in the cytosol. acyl-CoA:pseudotropine O-acyltransferase, encoded by ICE_RS16880 or WP_000764675.1.

Phosphonate and phosphinate metabolism
- (2-Aminoethyl)phosphonate + Pyruvate → L-alanine + Phosphonoacetaldehyde in the cytosol. 2 aminoethylphosphonate pyruvate transaminase (EC 2.6.1.37), encoded by ICE_RS02880.

Indole alkaloid biosynthesis
- 17-O-Acetylnorajmaline + NADP+ ⇌ 1,2-Dihydrovomilenine + 2 H+ + NADPH in the cytosol. 17-O-acetylnorajmaline:NADP+ oxidoreductase, encoded by WP_000282601.1 or WP_000283352.1.

Atrazine degradation
- Biuret + H2O ⇌ Allophanate + Ammonium in the cytosol. biuret amidohydrolase, encoded by WP_000957039.1 or ICE_RS15925 or ICE_RS15390 or WP_000279455.1.
- Biuret + H2O + H+ ⇌ CO2 + Ammonium + Urea in the cytosol. Biuret amidohydrolase, encoded by ICE_RS15925 or WP_000957039.1 or WP_000279455.1 or ICE_RS15390.

C5-branched dibasic acid metabolism
- (3S)-Citryl-CoA ⇌ Acetyl-CoA + H+ + Oxaloacetate in the cytosol. (3S)-citryl-CoA oxaloacetate-lyase (acetyl-CoA-forming), encoded by ICE_RS23745.

Oxidative phosphorylation
- 4 H+ [cytosol] + 0.5 O2 [cytosol] + Ubiquinol-8 [cytosol] → H2O [cytosol] + 4 H+ [extracellular space] + Ubiquinone-8 [cytosol]. Cytochrome Cbb3 oxidase (Ubiquinol) (EC 1.10.3.10), encoded by 1053171.3.3234_8.peg or 1053171.3.3235_7.peg or 1053171.3.3236_6.peg or 1053171.3.3237_5.peg.
- H2O + Diphosphate → H+ + 2 phosphate in the cytosol. Inorganic Diphosphatase (EC 3.6.1.1), encoded by ICE_RS10455 or WP_000416871.1.

Nicotine degradation
- 2,3-Dimethylmalate ⇌ Propionate + Pyruvate in the cytosol. 2,3-Dimethylmalate pyruvate-lyase, encoded by WP_000963882.1.

tRNA Charging
- L-Glutamyl-tRNA(Glu) + H+ + NADPH → L-Glutamate 1-semialdehyde + NADP+ + tRNA (Glu) in the cytosol. glutamyl-tRNA reductase (EC 1.2.1.70), encoded by WP_000547865.1 or ICE_RS18365.
- ATP + L-glutamate + tRNA (Glu) → AMP + L-Glutamyl-tRNA(Glu) + Diphosphate in the cytosol. Glutamyl-tRNA synthetase (EC 6.1.1.17), encoded by ICE_RS25770.

Glycosphingolipid metabolism
- gibberellin A1(1-) + H2O → GA2 + D-Galactose in the cytosol. Beta-Galactosidase (EC 3.2.1.23), encoded by ICE_RS24815 or ICE_RS07820 or ICE_RS24790.

Arachidonic acid metabolism
- 5(S)-HPETE(1-) + 2 Reduced glutathione → 5(S)-HETE + Oxidized glutathione + H2O in the cytosol. Glutathione Peroxidase (EC 1.11.1.9), encoded by WP_000219434.1.

Ubiquinone synthesis
- Protein C-Terminal S-Farnesyl-L-Cysteine + S-Adenosyl-L-methionine → Protein C-Terminal S-Farnesyl-L-Cysteine Methyl Ester + S-Adenosyl-L-homocysteine + H+ in the cytosol. S-Adenosyl-L-Methionine:Protein-C-Terminal-S-Farnesyl-L-Cysteine O-Methyltransferase (EC 2.1.1.100), encoded by WP_000389102.1.

Biosynthesis of siderophore group nonribosomal peptides
- H2O + Isochorismate → 2,3-Dihydro-2,3-dihydroxybenzoate + Pyruvate in the cytosol. isochorismatase (EC 3.3.2.1), encoded by WP_000844908.1 or ICE_RS24660 or WP_001007266.1 or WP_000709531.1 or WP_000798736.1 or WP_000184438.1 or WP_001001092.1 or WP_000806316.1 or ICE_RS04175 or ICE_RS21455 or ICE_RS11170 or ICE_RS11165 or WP_000816757.1 or ICE_RS17335.
- Isochorismate → Pyruvate + Salicylic acid, o-Hydroxybenzoic acid in the cytosol. Isochorismate pyruvate-lyase (salicylate-forming) (EC 4.1.99.-), encoded by WP_001039638.1 or WP_000802128.1 or ICE_RS08655 or ICE_RS17075.

Taurine and hypotaurine metabolism
- L-cysteate(1-) + H+ → CO2 + Taurine in the cytosol. 3-Sulfoalanine Carboxy-Lyase (EC 4.1.1.15, 4.1.1.29), encoded by WP_001073004.1 or ICE_RS15860 or WP_000084899.1.
- L-arginine + Taurine ⇌ Ornithine + Taurocyamine in the cytosol. L-arginine:taurine amidinotransferase, encoded by ICE_RS27695 or ICE_RS12945.

Histone phosphorylation
- Protein serine ⇌ [Protein]-D-serine in the cytosol. [Protein]-L-serine epimerase, encoded by ICE_RS18455 or WP_000774008.1.
- ATP + Protein histidine → ADP + H+ + Protein N-pros-phosphohistidine in the cytosol. ATP:protein-L-histidine N(pi)-phosphotransferase, encoded by WP_000034575.1 or ICE_RS19150.

Limonene and pinene degradation
- cis-2-Methyl-5-isopropylhexa-2,5-dienal + H2O + NAD+ ⇌ cis-2-Methyl-5-isopropylhexa-2,5-dienoic acid + 2 H+ + NADH in the cytosol. cis-2-Methyl-5-isopropylhexa-2,5-dienal dehydrogenase, encoded by ICE_RS15055 or WP_000414846.1 or WP_000591711.1 or ICE_RS07685.
- H2O + NAD+ + trans-2-Methyl-5-isopropylhexa-2,5-dienal ⇌ 2 H+ + NADH + trans-2-Methyl-5-isopropylhexa-2,5-dienoic acid in the cytosol. trans-2-Methyl-5-isopropylhexa-2,5-dienal dehydrogenase, encoded by ICE_RS15055 or WP_000414846.1 or WP_000591711.1 or ICE_RS07685.

Primary amine metabolism
- H2O + N-Methyl-2-oxoglutaramate ⇌ 2-Oxoglutarate + methylammonium in the cytosol. N-Methyl-2-oxoglutaramate methylamidohydrolase, encoded by WP_000379178.1 or WP_000405413.1 or WP_000875328.1 or WP_000759483.1.

Naphthalene degradation
- 2-Methylnaphthalene + Fumarate → Naphthyl-2-methyl-succinic acid in the cytosol. Spore photoproduct lyase (EC 4.1.99.-), encoded by WP_001039638.1 or WP_000802128.1 or ICE_RS17075 or ICE_RS08655.
- Naphthyl-2-methyl-succinic acid + Succinyl-CoA ⇌ Naphthyl-2-methyl-succinyl-CoA + Succinate in the cytosol. Acetyl-CoA:acetoacetyl-CoA transferase, alpha subunit (EC 2.8.3.8) (EC 2.8.3.-), encoded by ICE_RS07130 and ICE_RS07135.

Cyanoamino acid metabolism
- (Z)-Phenylacetaldehyde oxime ⇌ Benzyl cyanide + H2O in the cytosol. (Z)-phenylacetaldehyde-oxime hydro-lyase, encoded by WP_000390593.1 or WP_002093966.1 or ICE_RS25005 or ICE_RS06195.

Aminophosphonate metabolism
- H2O + Phosphonoacetaldehyde → Acetaldehyde + phosphate in the cytosol. phosphonoacetaldehyde hydrolase (EC 3.11.1.1), encoded by WP_000687381.1 or ICE_RS02875.

Lipoate metabolism
- ATP + Lipoate ⇌ lipoyl-AMP(1-) + Diphosphate in the cytosol. RE1944 (EC 2.3.1.65), encoded by ICE_RS01840.

Carbon fixation in photosynthetic organisms
- H2O + Sedoheptulose 1,7-bisphosphate → phosphate + Sedoheptulose 7-phosphate in the cytosol. Sedoheptulose 1,7-bisphosphate 1-phosphohydrolase, encoded by WP_001261883.1.